Cysteine and methionine metabolism in Yersinia pseudotuberculosis serotype I (strain IP32953)
Subsystem of Path2Models BMID000000141661, a genome-scale metabolic model of Yersinia pseudotuberculosis serotype I (strain IP32953). It holds 44 reactions and 32 genes.
The model assigns no subsystems; reactions are grouped by the KEGG pathway of their KEGG reaction, so a group may be only a fragment of its pathway. Arrows are two-way because the pipeline did not curate directions.

1. ATP:L-aspartate 4-phosphotransferase (MNXR861_i), EC 2.7.2.4
   ATP + L-aspartate(1-) <=> 4-phosphonato-L-aspartic acid(2-) + ADP  (intracellular)
   Genes: YPTB0106 or YPTB0602 or YPTB3650
   KEGG R00480

2. L-Aspartate-4-semialdehyde:NADP+ oxidoreductase (phosphorylating) (MNXR832_i), EC 1.2.1.11
   H(+) + 4-phosphonato-L-aspartic acid(2-) + NADPH <=> L-aspartate 4-semialdehyde + NADP(+) + phosphate  (intracellular)
   Genes: YPTB3790
   KEGG R02291

3. L-Homoserine:NAD+ oxidoreductase (MNXR3044_i), EC 1.1.1.3
   H(+) + NADH(2-) + L-aspartate 4-semialdehyde <=> L-homoserine zwitterion + NAD(+)  (intracellular)
   Genes: YPTB0106 or YPTB0602
   KEGG R01773

4. L-homoserine:NADP+ oxidoreductase (MNXR3045_i), EC 1.1.1.3
   H(+) + L-aspartate 4-semialdehyde + NADPH <=> L-homoserine zwitterion + NADP(+)  (intracellular)
   Genes: YPTB0106 or YPTB0602
   KEGG R01775

5. Succinyl-CoA:L-homoserine O-succinyltransferase (MNXR3051_i), EC 2.3.1.46
   CoA + O-succinyl-L-homoserinate(1-) <=> L-homoserine zwitterion + succinyl-CoA(5-)  (intracellular)
   Genes: YPTB3658
   KEGG R01777

6. S-methyl-5-thio-D-ribulose-1-phosphate hydro-lyase (MNXR3469_i), EC 4.2.1.109
   H2O + 5-(methylsulfanyl)-2,3-dioxopentyl phosphate(2-) <=> S-methyl-5-thio-D-ribulose 1-phosphate(2-)  (intracellular)
   Genes: YPTB0874
   KEGG R07392

7. 5-Methylthio-5-deoxy-D-ribose-1-phosphate ketol-isomerase (MNXR3650_i), EC 5.3.1.23
   S-methyl-5-thio-alpha-D-ribose 1-phosphate(2-) <=> S-methyl-5-thio-D-ribulose 1-phosphate(2-)  (intracellular)
   Genes: YPTB0877
   KEGG R04420

8. ATP:S5-methyl-5-thio-D-ribose 1-phosphotransferase (MNXR55736_i), EC 2.7.1.100
   H(+) + S-methyl-5-thio-alpha-D-ribose 1-phosphate(2-) + ADP <=> ATP + 5-S-methyl-5-thio-alpha-D-ribofuranose  (intracellular)
   Genes: YPTB0878
   KEGG R04143

9. Methylthioadenosine methylthioribohydrolase (MNXR55735_i), EC 3.2.2.16, 3.2.2.9
   adenine + 5-S-methyl-5-thio-alpha-D-ribofuranose <=> 5'-S-methyl-5'-thioadenosine + H2O  (intracellular)
   Genes: YPTB0747
   KEGG R01401

10. S-adenosylmethioninamine:putrescine 3-aminopropyltransferase (MNXR4892_i), EC 2.5.1.16
   H(+) + spermidine(3+) + 5'-S-methyl-5'-thioadenosine <=> putrescine + S-adenosylmethioninaminium  (intracellular)
   Genes: YPTB0720
   KEGG R01920

11. S-adenosyl-L-methionine carboxy-lyase [(5-deoxy-5-adenosyl)(3-aminopropyl)methylsulfonium-forming] (MNXR484_i), EC 4.1.1.50
   H(+) + S-adenosyl-L-methionine <=> CO(2) + S-adenosylmethioninaminium  (intracellular)
   Genes: YPTB0719
   KEGG R00178

12. S-adenosylmethioninamine:spermidine 3-aminopropyltransferase (MNXR4895_i), EC 2.5.1.16, 2.5.1.22
   H(+) + 5'-S-methyl-5'-thioadenosine + spermine(4+) <=> spermidine(3+) + S-adenosylmethioninaminium  (intracellular)
   Genes: YPTB0720
   KEGG R02869

13. L-cystathionine L-homocysteine-lyase (deaminating; pyruvate-forming) (MNXR1361_i), EC 4.4.1.8
   H2O + L-cystathionine dizwitterion <=> homocysteine zwitterion + NH4(+) + pyruvate  (intracellular)
   Genes: YPTB0335 or YPTB2200 or YPTB2726 or YPTB3384
   KEGG R01286

14. 5-Methyltetrahydrofolate:L-homocysteine S-methyltransferase (MNXR3495_i), EC 2.1.1.13, 2.1.1.14
   L-methionine zwitterion + (6S)-5,6,7,8-tetrahydrofolate <=> homocysteine zwitterion + 5-methyltetrahydrofolate(2-)  (intracellular)
   Genes: YPTB3653 or YPTB0248
   KEGG R00946

15. 5-Methyltetrahydropteroyltri-L-glutamate:L-homocysteine S-methyltransferase (MNXR7613_i), EC 2.1.1.14
   homocysteine zwitterion + 5-methyltetrahydropteroyltri-L-glutamate(4-) <=> tetrahydropteroyltri-L-glutamate(4-) + L-methionine zwitterion  (intracellular)
   Genes: YPTB0248 or YPTB3653
   KEGG R04405

16. R07396 (MNXR32571_i), EC 2.6.1.2, 2.6.1.42, 2.6.1.5, 2.6.1.57, 2.6.1.6, 2.6.1.73
   4-methylthio-2-oxobutanoate + L-glutamate <=> 2-oxoglutarate + L-methionine zwitterion  (intracellular)
   Genes: YPTB0377
   KEGG R07396

17. L-cysteate:2-oxoglutarate aminotransferase (MNXR31786_i), EC 2.6.1.1
   2-oxoglutarate + L-cysteate(1-) <=> 3-sulfonatopyruvate(2-) + L-glutamate  (intracellular)
   Genes: YPTB1434
   KEGG R02433

18. 3-sulfino-L-alanine:2-oxoglutarate aminotransferase (MNXR54915_i), EC 2.6.1.-, 2.6.1.1
   2-oxoglutarate + 3-sulfino-L-alanine <=> 3-sulfinyl-pyruvate + L-glutamate  (intracellular)
   Genes: YPTB1434
   KEGG R02619

19. L-Cysteine:2-oxoglutarate aminotransferase (MNXR30967_i), EC 2.6.1.1, 2.6.1.3
   2-oxoglutarate + L-cysteine zwitterion <=> 3-mercaptopyruvate + L-glutamate  (intracellular)
   Genes: YPTB1434
   KEGG R00895

20. 3-Mercaptopyruvate:cyanide sulfurtransferase (MNXR5885_i), EC 2.8.1.2
   pyruvate + trioxidosulfanidosulfate(1-) <=> 3-mercaptopyruvate + HSO(3)(-)  (intracellular)
   Genes: YPTB1235
   KEGG R03105

21. L-cysteine:2-oxoglutarate aminotransferase (MNXR1357_i), EC 2.6.1.1
   2-oxoglutarate + L-cysteine zwitterion <=> 3-mercaptopyruvate + glutamate(1-)  (intracellular)
   Genes: YPTB1434
   KEGG R00896

22. O-acetyl-L-homoserine acetate-lyase (L-homocysteine forming) (MNXR14935_i), EC 2.5.1.49
   H(+) + thioredoxin + trioxidosulfanidosulfate(1-) + O-acetyl-L-homoserine zwitterion <=> homocysteine zwitterion + thioredoxin disulfide + acetate + HSO(3)(-)  (intracellular)
   Genes: YPTB0105
   KEGG R02026

23. O3-acetyl-L-serine:hydrogen-sulfide 2-amino-2-carboxyethyltransferase (MNXR30965_i), EC 2.5.1.47, 2.5.1.49, 2.5.1.65, 4.2.99.8
   acetate + L-cysteine zwitterion <=> O-acetyl-L-serine zwitterion + hydrogen sulfide  (intracellular)
   Genes: YPTB0969 or YPTB2714 or YPTB2731
   KEGG R00897

24. acetyl-CoA:L-serine O-acetyltransferase (MNXR4808_i), EC 2.3.1.30
   CoA + O-acetyl-L-serine zwitterion <=> acetyl-CoA(4-) + L-serine  (intracellular)
   Genes: YPTB0066
   KEGG R00586

25. L-Serine hydro-lyase (MNXR4815_i), EC 4.3.1.17
   2-aminoacrylic acid + H2O <=> L-serine  (intracellular)
   Genes: YPTB1647
   KEGG R00590

26. O3-Acetyl-L-serine acetate-lyase (adding hydrogen sulfide) (MNXR1354_i), EC 2.5.1.47, 2.5.1.48
   H(+) + S-sulfo-L-cysteine + acetate <=> trioxidosulfanidosulfate(1-) + O-acetyl-L-serine zwitterion  (intracellular)
   Genes: YPTB2731
   KEGG R03132

27. O4-succinyl-L-homoserine:hydrogen sulfide S-(3-amino-3-carboxypropyl)transferase (MNXR32404_i), EC 2.5.1.-, 2.5.1.48, 4.2.99.9
   O-succinyl-L-homoserinate(1-) + hydrogen sulfide <=> homocysteine zwitterion + succinate(2-)  (intracellular)
   Genes: YPTB0105
   KEGG R01288

28. S-(5-deoxy-D-ribos-5-yl)-L-homocysteine homocysteine-lyase [(4S)-4,5-dihydroxypentan-2,3-dione-forming] (MNXR4623_i), EC 4.4.1.21
   homocysteine zwitterion + (S)-4,5-dihydroxypentane-2,3-dione <=> S-(5-deoxy-D-ribos-5-yl)-L-homocysteine zwitterion  (intracellular)
   Genes: YPTB0830
   KEGG R01291

29. S-Adenosyl-L-homocysteine homocysteinylribohydrolase (MNXR579_i), EC 3.2.2.9
   adenine + S-(5-deoxy-D-ribos-5-yl)-L-homocysteine zwitterion <=> S-adenosyl-L-homocysteine + H2O  (intracellular)
   Genes: YPTB0747
   KEGG R00194

30. S-Adenosyl-L-methionine:DNA (cytosine-5-)-methyltransferase (MNXR59724_i), EC 2.1.1.37
   H(+) + a DNA 5-methylcytosine + S-adenosyl-L-homocysteine <=> DNA-Cytosines + S-adenosyl-L-methionine  (intracellular)
   Genes: YPTB1799
   KEGG R04858

31. ATP:L-methionine S-adenosyltransferase (MNXR3487_i), EC 2.5.1.6
   H2O + ATP + L-methionine zwitterion <=> diphosphate(3-) + S-adenosyl-L-methionine + phosphate  (intracellular)
   Genes: YPTB3203
   KEGG R00177

32. S-Adenosyl-L-methionine:L-homocysteine S-methyltransferase (MNXR2929_i), EC 2.1.1.-, 2.1.1.10
   H(+) + S-adenosyl-L-homocysteine + L-methionine zwitterion <=> homocysteine zwitterion + S-adenosyl-L-methionine  (intracellular)
   Genes: YPTB0248 or YPTB3653
   KEGG R00650

33. Trimethylaminoacetate:L-homosysteine S-methyltransferase (MNXR949_i), EC 2.1.1.5
   homocysteine zwitterion + betaine <=> N,N-dimethylglycine zwitterion + L-methionine zwitterion  (intracellular)
   Genes: YPTB0248 or YPTB3653
   KEGG R02821

34. L-Methionine:oxygen oxidoreductase (deaminating) (MNXR10201_i), EC 1.4.3.2
   H2O + dioxygen + L-methionine zwitterion <=> NH4(+) + hydrogen peroxide + 4-methylthio-2-oxobutanoate  (intracellular)
   Genes: YPTB0377
   KEGG R00648

35. 1,2-dihydroxy-5-(methylthio)pent-1-en-3-one:oxygen oxidoreductase (formate-forming) (MNXR57228_i), EC 1.13.11.54
   H(+) + 4-methylthio-2-oxobutanoate + formate <=> dioxygen + 1,2-dihydroxy-3-keto-5-methylthiopentene  (intracellular)
   Genes: YPTB0876
   KEGG R07364

36. 1,2-dihydroxy-5-(methylthio)pent-1-en-3-one:oxygen oxidoreductase (formate- and CO-forming) (MNXR60401_i), EC 1.13.11.53
   H(+) + dioxygen + 1,2-dihydroxy-3-keto-5-methylthiopentene <=> H(+) + 3-(methylthio)propionate + carbon monoxide(1+) + formate  (intracellular)
   Genes: YPTB0876
   KEGG R07363

37. 2-hydroxy-5-(methylthio)-3-oxopent-1-enyl phosphate phosphohydrolase (MNXR57244_i), EC 3.1.3.77, 3.1.3.87
   H2O + 5-(methylsulfanyl)-2,3-dioxopentyl phosphate(2-) <=> H(+) + 1,2-dihydroxy-3-keto-5-methylthiopentene + phosphate  (intracellular)
   Genes: YPTB0875
   KEGG R07394, R07395

38. L-Cystine L-Cysteine-lyase (deaminating) (MNXR1351_i), EC 4.4.1.1, 4.4.1.8
   H2O + L-cystine zwitterion <=> NH4(+) + pyruvate + 3-disulfanyl-L-alanine zwitterion  (intracellular)
   Genes: YPTB0335 or YPTB2200 or YPTB2726 or YPTB3384
   KEGG R02408

39. D-cysteine sulfide-lyase (deaminating; pyruvate-forming) (MNXR33930_i), EC 4.4.1.15
   H2O + D-cysteine zwitterion <=> H(+) + NH4(+) + pyruvate + hydrogen sulfide  (intracellular)
   Genes: YPTB1717
   KEGG R01874

40. L-Cysteine hydrogen-sulfide-lyase (deaminating; pyruvate-forming) (MNXR32753_i), EC 4.1.99.1, 4.4.1.1, 4.4.1.8
   H2O + L-cysteine zwitterion <=> H(+) + NH4(+) + pyruvate + hydrogen sulfide  (intracellular)
   Genes: YPTB0335 or YPTB2200 or YPTB2726 or YPTB3384
   KEGG R00782

41. O-acetyl-L-homoserine:hydrogen sulfide S-(3-amino-3-carboxypropyl)transferase (MNXR30666_i), EC 2.5.1.49, 4.2.99.10, 4.2.99.8
   O-acetyl-L-homoserine zwitterion + hydrogen sulfide <=> homocysteine zwitterion + acetate  (intracellular)
   Genes: YPTB0105
   KEGG R01287

42. O-Acetyl-L-homoserine succinate-lyase (adding cysteine) (MNXR3488_i), EC 2.5.1.48, 2.5.1.49, 4.2.99.9
   H(+) + acetate + L-cystathionine dizwitterion <=> L-cysteine zwitterion + O-acetyl-L-homoserine zwitterion  (intracellular)
   Genes: YPTB0105
   KEGG R03217

43. O-Succinyl-L-homoserine succinate-lyase (adding cysteine) (MNXR4843_i), EC 2.5.1.48, 4.2.99.9
   H(+) + succinate(2-) + L-cystathionine dizwitterion <=> L-cysteine zwitterion + O-succinyl-L-homoserinate(1-)  (intracellular)
   Genes: YPTB0105
   KEGG R03260

44. O-Succinyl-L-homoserine succinate-lyase (deaminating; 2-oxobutanoate-forming) (MNXR4845_i), EC 2.5.1.48, 4.2.99.9
   H(+) + H2O + O-succinyl-L-homoserinate(1-) <=> 2 H(+) + NH4(+) + 2-oxobutanoate + succinate(2-)  (intracellular)
   Genes: YPTB0105
   KEGG R00999

Genes: YPTB0106, YPTB0602, YPTB3650, YPTB3790, YPTB0377, YPTB0876, YPTB0874, YPTB0877, YPTB0878, YPTB0747, YPTB0720, YPTB0719, YPTB3653, YPTB0248, YPTB0335, YPTB2200, YPTB2726, YPTB3384, YPTB3203, YPTB1799, YPTB0830, YPTB0105, YPTB0875, YPTB0969, YPTB2714, YPTB2731, YPTB0066, YPTB1647, YPTB1434, YPTB1717, YPTB1235, YPTB3658